# Cardiolipin Biosynthesis CL(12:0/i-14:0/19:0/19:0) (SMP0193628)

Organism: Homo sapiens
Category: Metabolite Pathway / Metabolic

## Description
Cardiolipin (CL) is an important component of the inner mitochondrial membrane where it constitutes about 20% of the total lipid composition. It is essential for the optimal function of numerous enzymes that are involved in mitochondrial energy metabolism (Wikipedia). Cardiolipin biosynthesis occurs mainly in the mitochondria, but there also exists an alternative synthesis route for CDP-diacylglycerol that takes place in the endoplasmic reticulum. This second route may supplement this pathway. All membrane-localized enzymes are coloured dark green in the image. First, dihydroxyacetone phosphate (or glycerone phosphate) from glycolysis is used by the cytosolic enzyme glycerol-3-phosphate dehydrogenase [NAD(+)] to synthesize sn-glycerol 3-phosphate. Second, the mitochondrial outer membrane enzyme glycerol-3-phosphate acyltransferase esterifies an acyl-group to the sn-1 position of sn-glycerol 3-phosphate to form 1-acyl-sn-glycerol 3-phosphate (lysophosphatidic acid or LPA). Third, the enzyme 1-acyl-sn-glycerol-3-phosphate acyltransferase converts LPA into phosphatidic acid (PA or 1,2-diacyl-sn-glycerol 3-phosphate) by esterifying an acyl-group to the sn-2 position of the glycerol backbone. PA is then transferred to the inner mitochondrial membrane to continue cardiolipin synthesis. Fourth, magnesium-dependent phosphatidate cytidylyltransferase catalyzes the conversion of PA into CDP-diacylglycerol. Fifth, CDP-diacylglycerol--glycerol-3-phosphate 3-phosphatidyltransferase synthesizes phosphatidylglycerophosphate (PGP). Sixth, phosphatidylglycerophosphatase and protein-tyrosine phosphatase dephosphorylates PGP to form phosphatidylglycerol (PG). Last, cardiolipin synthase catalyzes the synthesis of cardiolipin by transferring a phosphatidyl group from a second CDP-diacylglycerol to PG. It requires a divalent metal cation cofactor.

## References
PMID 16678169, PMID 21173190, PMID 22409430, PMID 18238778, PMID 24549054, PMID 7772607, PMID 14702039, PMID 17974005